# Vitamin B6 metabolism - Shewanella baltica OS678
KEGG pathway sbt00750
Organism: Shewanella baltica OS678 (Prokaryotes > Bacteria > other Gammaproteobacteria > Shewanella)
Derived from the reference map by orthology, which does not show that the pathway is active here.
Class: Metabolism > Metabolism of cofactors and vitamins

Pyridoxal phosphate biosynthesis, erythrose-4P => pyridoxal-P (module M00124, complete in this genome)
1. D-Erythrose 4-phosphate <=> 4-Phospho-D-erythronate. D-Erythrose 4-phosphate + NAD+ + H2O <=> 4-Phospho-D-erythronate + NADH + H+ (R01825, EC 1.2.1.72). Catalysed by D-erythrose 4-phosphate dehydrogenase: Sbal678_3681.
2. 4-Phospho-D-erythronate <=> 2-Oxo-3-hydroxy-4-phosphobutanoate. 4-Phospho-D-erythronate + NAD+ <=> 2-Oxo-3-hydroxy-4-phosphobutanoate + NADH + H+ (R04210, EC 1.1.1.290). Catalysed by erythronate-4-phosphate dehydrogenase: Sbal678_2848.
3. 2-Oxo-3-hydroxy-4-phosphobutanoate <=> O-Phospho-4-hydroxy-L-threonine. O-Phospho-4-hydroxy-L-threonine + 2-Oxoglutarate <=> 2-Oxo-3-hydroxy-4-phosphobutanoate + L-Glutamate (R05085, EC 2.6.1.52). Catalysed by phosphoserine aminotransferase: Sbal678_2403.
4. O-Phospho-4-hydroxy-L-threonine => 2-Amino-3-oxo-4-phosphonooxybutyrate. O-Phospho-4-hydroxy-L-threonine + NAD+ <=> 2-Amino-3-oxo-4-phosphonooxybutyrate + NADH + H+ (R05681, EC 1.1.1.262). Catalysed by 4-hydroxythreonine-4-phosphate dehydrogenase: Sbal678_1107.
5. 2-Amino-3-oxo-4-phosphonooxybutyrate => 3-Amino-2-oxopropyl phosphate. 2-Amino-3-oxo-4-phosphonooxybutyrate <=> 3-Amino-2-oxopropyl phosphate + CO2 (R07406, EC 1.1.1.262). Catalysed by 4-hydroxythreonine-4-phosphate dehydrogenase: Sbal678_1107.
6. 3-Amino-2-oxopropyl phosphate => Pyridoxine phosphate. 3-Amino-2-oxopropyl phosphate + 1-Deoxy-D-xylulose 5-phosphate <=> Pyridoxine phosphate + Orthophosphate + 2 H2O (R05838, EC 2.6.99.2). Catalysed by pyridoxine 5-phosphate synthase: Sbal678_1311.
7. Pyridoxine phosphate => Pyridoxal phosphate. Pyridoxine phosphate + Oxygen <=> Hydrogen peroxide + Pyridoxal phosphate (R00278, EC 1.4.3.5). Catalysed by pyridoxamine 5'-phosphate oxidase: Sbal678_1847.

Further reactions
- O-Phospho-4-hydroxy-L-threonine => 4-Hydroxy-L-threonine. O-Phospho-4-hydroxy-L-threonine + H2O <=> 4-Hydroxy-L-threonine + Orthophosphate (R05086, EC 4.2.3.1). Catalysed by threonine synthase: Sbal678_1337.
- Pyridoxine <=> Pyridoxal. Pyridoxine + Oxygen <=> Pyridoxal + Hydrogen peroxide (R01711, EC 1.4.3.5). Catalysed by pyridoxamine 5'-phosphate oxidase: Sbal678_1847.
- Pyridoxamine phosphate => Pyridoxal phosphate. Pyridoxamine phosphate + H2O + Oxygen <=> Pyridoxal phosphate + Ammonia + Hydrogen peroxide (R00277, EC 1.4.3.5). Catalysed by pyridoxamine 5'-phosphate oxidase: Sbal678_1847.
- Pyridoxamine <=> Pyridoxal. Pyridoxamine + H2O + Oxygen <=> Pyridoxal + Ammonia + Hydrogen peroxide (R01710, EC 1.4.3.5). Catalysed by pyridoxamine 5'-phosphate oxidase: Sbal678_1847.

Modules complete in this genome
- Pyridoxal phosphate biosynthesis, erythrose-4P => pyridoxal-P (M00124)
